Xenobiotics metabolism in Enterococcus faecalis MMH594
Subsystem of AGORA2 Enterococcus faecalis MMH594, a genome-scale metabolic model of Enterococcus faecalis MMH594, version 2.01. It holds 33 reactions and 31 genes.

- 5-Aminoimidazole + CO2 <-> 4-Amino-5-imidazolecarboxylic acid + H+ in the cytosol. 5-Amino-4-imidazole carboxylate synthase, encoded by WP_002355939.1.
- Aldophosphamide + H+ + NADH <-> Alcophosphamide + NAD+ in the cytosol. alcophosphamide:NAD+ oxidoreductase, encoded by WP_002382342.1 or WP_002387385.1 or EFMMH594_RS05230 or EFMMH594_RS11045 or EFMMH594_RS07205.
- H2O + NAD+ + o-Formylbenzoic acid <-> 2 H+ + NADH + Phthalate in the cytosol. 2-carboxybenzaldehyde dehydrogenase, encoded by WP_002381968.1 or EFMMH594_RS16540.
- 2-Hydroxymuconate semialdehyde + CO2 <-> 3-Carboxy-2-hydroxymuconate semialdehyde + H+ in the cytosol. 3-Carboxy-2-hydroxymuconate semialdehyde decarboxylase, encoded by WP_002355939.1.
- Cyanohydrin <-> hydrogen cyanide + Ketone in the cytosol. Cyanohydrin benzaldehyde-lyase, encoded by WP_002354907.1.
- H2O + 2,5-Pyrroledione <-> H+ + Maleamate in the cytosol. cyclic-imide amidohydrolase (decyclicizing), encoded by EFMMH594_RS00160 or WP_002387141.1.
- Bis(4-chlorophenyl)methane + CO2 <-> Bis(4-chlorophenyl)acetate + H+ in the cytosol. Bis(4-chlorophenyl)methane carboxylase, encoded by WP_002355939.1.
- cis-3-Chloro-2-propene-1-ol + NAD+ <-> cis-3-Chloroallyl aldehyde + H+ + NADH in the cytosol. cis-3-Chloro-2-propene-1-ol:NAD+ oxidoreductase, encoded by WP_002387385.1 or WP_002382342.1 or EFMMH594_RS05230 or EFMMH594_RS07205 or EFMMH594_RS11045.
- Cyclopropylmelamine + H2O + H+ <-> N-Cyclopropylammeline + Ammonium in the cytosol. Cyromazine hydrolase, encoded by EFMMH594_RS10140.
- N-Cyclopropylammeline + H2O + H+ <-> N-Cyclopropylammelide + Ammonium in the cytosol. N-Cyclopropylammeline Hydrolase, encoded by EFMMH594_RS10140.
- N-Cyclopropylammelide + H2O + H+ <-> Cyanuric acid + Cyclopropylamine in the cytosol. N-Cyclopropylammelide Hydrolase, encoded by EFMMH594_RS10140.
- Cephalosporin C + H2O <-> Acetate + Deacetylcephalosporin C + H+ in the cytosol. Cephalosporin-C acetylhdrolase, encoded by WP_002399661.1.
- Dichloromethane + H2O <-> 2 Hydrochloric Acid + formaldehyde in the cytosol. Dichloromethane chloride-lyase (chloride-hydrolysing), encoded by EFMMH594_RS05750.
- formaldehyde + Mycothiol + NAD+ <-> H+ + NADH + S-Formylmycothiol in the cytosol. formaldehyde:NAD+ oxidoreductase (mycothiol-formylating), encoded by WP_002381968.1 or EFMMH594_RS16540.
- 5-Deoxy-5-fluorocytidine + H2O + H+ <-> 5-Deoxy-5-fluorouridine + Ammonium in the cytosol. 5-deoxy-5-fluorocytidine aminohydrolase, encoded by EFMMH594_RS05315.
- N-Formimino-L-aspartate <-> H2O + Imidazolone acetate in the cytosol. N-Formimino-L-aspartate hydroxylase, encoded by EFMMH594_RS05585 or WP_002399743.1 or EFMMH594_RS11240.
- H2O + N-Formimino-L-aspartate <-> N-Formyl-L-aspartate + Ammonium in the cytosol. N-Formimino-L-aspartate iminohydrolase, encoded by EFMMH594_RS11305.
- 5-Fluorouracil + H+ + 5-Phospho-alpha-D-ribose 1-diphosphate <-> 5-Fluorouridine monophosphate + Diphosphate in the cytosol. 5-fluorouridine monophosphate:diphosphate phospho-alpha-D-ribosyl-transferase, encoded by WP_002369291.1 or EFMMH594_RS07005 or WP_002382407.1.
- epsilon-Caprolactam + H2O <-> 6-Aminohexanoate in the cytosol. 2-Hydroxy-cyclohexan-1-one amidohydrolase, encoded by EFMMH594_RS05585 or EFMMH594_RS11240 or WP_002399743.1.
- H+ + 2-Hydroxy-1,3-benzenedicarboxylic acid <-> CO2 + Salicylic acid, o-Hydroxybenzoic acid in the cytosol. 2-Hydroxyisophthalate Decarboxylase, encoded by WP_002355939.1.
- Chloral Hydrate + H+ + NADH -> Trichloroethanol + H2O + NAD+ in the cytosol. Trichloroethanol:NAD+ Oxidoreductase (EC 1.1.1.1), encoded by EFMMH594_RS07205 or EFMMH594_RS11045 or EFMMH594_RS05230 or WP_002382342.1 or WP_002387385.1.
- 2-Hydroxy-4-hydroxymethyl-benzaldehyde + H2O + NAD+ <-> 4-Hydroxymethylsalicylate + 2 H+ + NADH in the cytosol. 4-Hydroxymethylsalicylaldehyde: NAD+ Oxidoreductase, encoded by WP_002381968.1 or EFMMH594_RS16540.
- 1-Hydroxy-2-naphthaldehyde + H2O + NAD+ <-> 1-Hydroxy-2-naphthoate + 2 H+ + NADH in the cytosol. 1-Hydroxy-2-naphthaldehyde: NAD+ Oxidoreductase, encoded by WP_002381968.1 or EFMMH594_RS16540.
- 4-Hydroxy-5-phenyltetrahydro-1,3-oxazin-2-one + NAD+ <-> 5-Phenyl-1,3-oxazinane-2,4-dione + H+ + NADH in the cytosol. 4-hydroxy-5-phenyltetrahydro-1,3-oxazin-2-one:NAD+ oxidoreductase, encoded by WP_002382342.1 or WP_002387385.1 or EFMMH594_RS05230 or EFMMH594_RS07205 or EFMMH594_RS11045.
- ATP + Deoxy-5-methylcytidylate <-> 5-Methyldeoxycytidine diphosphate + ADP in the cytosol. ATP:5-methyldeoxycytidine-5-phosphate phosphotransferase, encoded by WP_002356761.1.
- H2O + 2-Hydroxy-3-methylbenzaldehyde + NAD+ <-> 3-Methylsalicylate + 2 H+ + NADH in the cytosol. 3-Methylsalicylaldehyde: NAD+ Oxidoreductase, encoded by EFMMH594_RS16540 or WP_002381968.1.
- 1-Naphthaldehyde + H2O + NAD+ <-> alpha-Naphthoic acid + 2 H+ + NADH in the cytosol. 1-Naphthaldehyde: NAD+ Oxidoreductase, encoded by EFMMH594_RS16540 or WP_002381968.1.
- 2-Naphthaldehyde + H2O + NAD+ <-> beta-Naphthoic acid + 2 H+ + NADH in the cytosol. 2-Naphthaldehyde: NAD+ Oxidoreductase, encoded by EFMMH594_RS16540 or WP_002381968.1.
- 2-Phenyl-1,3-propanediol monocarbamate + NAD+ <-> 3-Carbamoyl-2-phenylpropionaldehyde + H+ + NADH in the cytosol. 2-phenyl-1,3-propanediol monocarbamate:NAD+ oxidoreductase, encoded by WP_002387385.1 or WP_002382342.1 or EFMMH594_RS05230 or EFMMH594_RS07205 or EFMMH594_RS11045.
- ATP + Streptomycin <-> ADP + Streptomycin 6-phosphate in the cytosol. ATP:streptomycin 6-phosphotransferase, encoded by WP_002355594.1 or EFMMH594_RS11935.
- NAD+ + trans-3-Chloro-2-propene-1-ol <-> H+ + NADH + trans-3-Chloroallyl aldehyde in the cytosol. trans-3-Chloro-2-propene-1-ol:NAD+ oxidoreductase, encoded by WP_002382342.1 or WP_002387385.1 or EFMMH594_RS07205 or EFMMH594_RS11045 or EFMMH594_RS05230.
- 6-Thioinosine 5-monophosphate + H2O + NAD+ <-> 6-Thioxanthine 5-monophosphate + H+ + NADH in the cytosol. 6-thioinosine 5-monophosphate:NAD+ oxidoreductase, encoded by WP_002355966.1.
- ATP + Viomycin <-> ADP + H+ + O-Phosphoviomycin in the cytosol. ATP:viomycin O-phosphotransferase, encoded by WP_002362274.1 or WP_002379732.1 or EFMMH594_RS04345 or WP_002355572.1 or WP_002387466.1.

Genes: WP_002355939.1, WP_002382342.1, WP_002387385.1, EFMMH594_RS05230, EFMMH594_RS11045, EFMMH594_RS07205, WP_002381968.1, EFMMH594_RS16540, WP_002354907.1, EFMMH594_RS00160, WP_002387141.1, EFMMH594_RS10140, WP_002399661.1, EFMMH594_RS05750, EFMMH594_RS05315, EFMMH594_RS05585, WP_002399743.1, EFMMH594_RS11240, EFMMH594_RS11305, WP_002369291.1, EFMMH594_RS07005, WP_002382407.1, WP_002356761.1, WP_002355594.1, EFMMH594_RS11935, WP_002355966.1, WP_002362274.1, WP_002379732.1, EFMMH594_RS04345, WP_002355572.1, WP_002387466.1